Pathway: Starch and sucrose metabolism - Enterococcus faecalis DENG1
KEGG pathway efn00500
Organism: Enterococcus faecalis DENG1 (Prokaryotes > Bacteria > Bacilli > Enterococcus)
The steps and any description are KEGG's general ones. This genome's genes are matched to them by orthology.
Class: Metabolism > Carbohydrate metabolism

## Reactions
  D-Glucose 1-phosphate => UDP-glucose. UTP + D-Glucose 1-phosphate <=> Diphosphate + UDP-glucose (R00289, EC 2.7.7.9). Catalysed by UTP--glucose-1-phosphate uridylyltransferase: ugp2 (DENG_01925).
  D-Glucose 1-phosphate <=> D-Glucose 6-phosphate (R08639, EC 5.4.2.2). Catalysed by phosphoglucomutase: pgm (DENG_02379).
  D-Glucose => D-Glucose 6-phosphate. ATP + D-Glucose <=> ADP + D-Glucose 6-phosphate (R00299, EC 2.7.1.2). Catalysed by glucokinase: glk (DENG_02734).
  beta-D-Glucose 1-phosphate <=> D-Glucose 6-phosphate (R11310, EC 5.4.2.6). Catalysed by beta-phosphoglucomutase: pgmB (DENG_01013), pgmB (DENG_03049).
  D-Glucose 6-phosphate <=> D-Fructose 6-phosphate (R00771, EC 5.3.1.9). Catalysed by glucose-6-phosphate isomerase: gpi (DENG_01580).
  alpha,alpha-Trehalose => alpha,alpha'-Trehalose 6-phosphate. alpha,alpha-Trehalose + Protein N(pi)-phospho-L-histidine <=> alpha,alpha'-Trehalose 6-phosphate + Protein histidine (R02780, EC 2.7.1.201). Catalysed by sugar PTS system EIIA component: crr (DENG_00560), crr (DENG_02396); trehalose PTS system EIIBC or EIIBCA component: treB (DENG_02261).
  Cellobiose => D-Glucose. Cellobiose + H2O <=> 2 D-Glucose (R00306, EC 3.2.1.21). Catalysed by beta-glucosidase: bglX (DENG_01383).
  Cellobiose => 6-Phospho-beta-D-glucosyl-(1,4)-D-glucose. Protein N(pi)-phospho-L-histidine + Cellobiose <=> Protein histidine + 6-Phospho-beta-D-glucosyl-(1,4)-D-glucose (R11172, EC 2.7.1.205). Catalysed by cellobiose PTS system EIIA component: celC (DENG_01151); cellobiose PTS system EIIB component: celA (DENG_01145), celA (DENG_01150), celA (DENG_01301), celA (DENG_01949), celA (DENG_02293); cellobiose PTS system EIIC component: celB (DENG_00277), celB (DENG_00508), celB (DENG_00878), celB (DENG_01146), celB (DENG_01152), celB (DENG_01302), celB (DENG_01697), celB (DENG_02010), celB (DENG_03174).
  6-Phospho-beta-D-glucosyl-(1,4)-D-glucose => D-Glucose 6-phosphate + D-Glucose. 6-Phospho-beta-D-glucosyl-(1,4)-D-glucose + H2O <=> D-Glucose + D-Glucose 6-phosphate (R00839, EC 3.2.1.86). Catalysed by 6-phospho-beta-glucosidase: celF (DENG_01573); 6-phospho-beta-glucosidase: bglA (DENG_00255), bglA (DENG_00256), bglA (DENG_00276), bglB (DENG_01153), DENG_01389, DENG_01774, DENG_02535.
  Cellodextrin => Cellobiose + D-Glucose. Cellodextrin + (n-2) H2O <=> (n-2) D-Glucose + Cellobiose (R02887, EC 3.2.1.21). Catalysed by beta-glucosidase: bglX.
  Starch <=> Dextrin + Maltose (R02112, EC 3.2.1.133). Catalysed by cyclomaltodextrinase / maltogenic alpha-amylase / neopullulanase: nplT (DENG_01507).
  Maltose => D-Glucose. Maltose + H2O <=> 2 D-Glucose (R00028, EC 3.2.1.20). Catalysed by alpha-glucosidase: malZ (DENG_01509), malZ (DENG_01770).
  Maltose => D-Glucose + beta-D-Glucose 1-phosphate. Maltose + Orthophosphate <=> D-Glucose + beta-D-Glucose 1-phosphate (R01555, EC 2.4.1.8). Catalysed by maltose phosphorylase: mapA (DENG_01014).
  Maltose => Maltose 6'-phosphate. Protein N(pi)-phospho-L-histidine + Maltose <=> Protein histidine + Maltose 6'-phosphate (R04111, EC 2.7.1.208). Catalysed by sugar PTS system EIIA component: crr; maltose/glucose PTS system EIICB component: malX (DENG_00027); maltose PTS system EIICB or EIICBA component: crr (DENG_01016).
  Maltose 6'-phosphate => Maltose. Maltose 6'-phosphate + H2O <=> Maltose + Orthophosphate (R10486, EC 3.1.3.90). Catalysed by maltose 6'-phosphate phosphatase: DENG_01017.
  Cyclomaltodextrin => Maltodextrin. Cyclomaltodextrin + H2O <=> Maltodextrin (R03122, EC 3.2.1.54). Catalysed by cyclomaltodextrinase / maltogenic alpha-amylase / neopullulanase: nplT.
  Maltodextrin => Maltose. Maltodextrin + H2O <=> Maltose (R11262, EC 3.2.1.133). Catalysed by cyclomaltodextrinase / maltogenic alpha-amylase / neopullulanase: nplT.
  Sucrose => D-Glucose + D-Fructose. Sucrose + H2O <=> D-Fructose + D-Glucose (R00801, EC 3.2.1.20, 3.2.1.26). Catalysed by alpha-glucosidase: malZ; beta-fructofuranosidase: sacA (DENG_01771).
  D-Fructose => D-Fructose 6-phosphate. ATP + D-Fructose <=> ADP + D-Fructose 6-phosphate (R00760, EC 2.7.1.4). Catalysed by fructokinase: scrK (DENG_01321).
  Sucrose => Sucrose 6-phosphate. Sucrose + Protein N(pi)-phospho-L-histidine <=> Sucrose 6-phosphate + Protein histidine (R00811, EC 2.7.1.211). Catalysed by sucrose PTS system EIIBCA or EIIBC component: scrA (DENG_01769), scrA (DENG_02392).
  Sucrose 6-phosphate => D-Fructose + D-Glucose 6-phosphate. Sucrose 6-phosphate + H2O <=> D-Fructose + D-Glucose 6-phosphate (R03921, EC 3.2.1.26). Catalysed by beta-fructofuranosidase: sacA.
  beta-D-Glucoside => D-Glucose. beta-D-Glucoside + H2O <=> D-Glucose + ROH (R03527, EC 3.2.1.21). Catalysed by beta-glucosidase: bglX.
